A KEGG organism pathway
Organism: Mycobacterium canettii CIPT 140070010 (Prokaryotes > Bacteria > Actinomycetota > Mycobacterium)
Genes are placed on KEGG's reference pathway by orthology. The organism may not use every step.

Reaction sequence 1:
1) D-Fructose 6-phosphate => D-Glucosamine 6-phosphate. L-Glutamine + D-Fructose 6-phosphate <=> L-Glutamate + D-Glucosamine 6-phosphate (R00768, EC 2.6.1.16). Catalysed by glutamine---fructose-6-phosphate transaminase (isomerizing): glmS (BN42_50113).
2) D-Glucosamine 6-phosphate <=> alpha-D-Glucosamine 1-phosphate. alpha-D-Glucosamine 1-phosphate <=> D-Glucosamine 6-phosphate (R02060, EC 5.4.2.10). Catalysed by phosphoglucosamine mutase: mrsA (BN42_50118).
3) alpha-D-Glucosamine 1-phosphate => N-Acetyl-alpha-D-glucosamine 1-phosphate. Acetyl-CoA + alpha-D-Glucosamine 1-phosphate <=> CoA + N-Acetyl-alpha-D-glucosamine 1-phosphate (R05332, EC 2.3.1.157). Catalysed by bifunctional UDP-N-acetylglucosamine pyrophosphorylase / glucosamine-1-phosphate N-acetyltransferase: glmU (BN42_20842).
4) N-Acetyl-alpha-D-glucosamine 1-phosphate => UDP-N-acetyl-alpha-D-glucosamine. UTP + N-Acetyl-alpha-D-glucosamine 1-phosphate <=> Diphosphate + UDP-N-acetyl-alpha-D-glucosamine (R00416, EC 2.7.7.23). Catalysed by bifunctional UDP-N-acetylglucosamine pyrophosphorylase / glucosamine-1-phosphate N-acetyltransferase: glmU.
5) UDP-N-acetyl-alpha-D-glucosamine => UDP-N-acetyl-3-(1-carboxyvinyl)-D-glucosamine. Phosphoenolpyruvate + UDP-N-acetyl-alpha-D-glucosamine <=> UDP-N-acetyl-3-(1-carboxyvinyl)-D-glucosamine + Orthophosphate (R00660, EC 2.5.1.7). Catalysed by UDP-N-acetylglucosamine 1-carboxyvinyltransferase: murA (BN42_21211).
6) UDP-N-acetyl-3-(1-carboxyvinyl)-D-glucosamine => UDP-N-acetylmuramate. UDP-N-acetylmuramate + NAD+ <=> UDP-N-acetyl-3-(1-carboxyvinyl)-D-glucosamine + NADH + H+ (R03191, EC 1.3.1.98). Catalysed by UDP-N-acetylmuramate dehydrogenase: murB (BN42_20208). Alternatively: UDP-N-acetylmuramate + NADP+ <=> UDP-N-acetyl-3-(1-carboxyvinyl)-D-glucosamine + NADPH + H+ (R03192, EC 1.3.1.98). Catalysed by UDP-N-acetylmuramate dehydrogenase: murB.

Reaction sequence 2:
1) alpha-D-Glucose => alpha-D-Glucose 6-phosphate. ATP + alpha-D-Glucose <=> ADP + alpha-D-Glucose 6-phosphate (R01786, EC 2.7.1.2). Catalysed by glucokinase: BN42_20394. Alternatively: Polyphosphate + alpha-D-Glucose <=> Polyphosphate + alpha-D-Glucose 6-phosphate (R02189, EC 2.7.1.63). Catalysed by polyphosphate glucokinase: ppgK (BN42_40677).
2) alpha-D-Glucose 6-phosphate <=> D-Glucose 1-phosphate. D-Glucose 1-phosphate <=> alpha-D-Glucose 6-phosphate (R00959, EC 5.4.2.2). Catalysed by phosphoglucomutase: pgm (BN42_41082).
3) D-Glucose 1-phosphate <=> UDP-glucose. UTP + D-Glucose 1-phosphate <=> Diphosphate + UDP-glucose (R00289, EC 2.7.7.9). Catalysed by UTP--glucose-1-phosphate uridylyltransferase: galU (BN42_20815).

Reaction sequence 3:
1) D-Fructose 6-phosphate <=> D-Mannose 6-phosphate. D-Mannose 6-phosphate <=> D-Fructose 6-phosphate (R00772, EC 5.3.1.8). Catalysed by mannose-6-phosphate isomerase: manA (BN42_41305).
2) D-Mannose 6-phosphate <=> D-Mannose 1-phosphate (R01818, EC 5.4.2.8). Catalysed by phosphomannomutase: pmmA (BN42_41307), pmmB (BN42_41367).
3) D-Mannose 1-phosphate <=> GDP-mannose. GTP + D-Mannose 1-phosphate <=> Diphosphate + GDP-mannose (R00885, EC 2.7.7.13). Catalysed by mannose-1-phosphate guanylyltransferase: manB (BN42_41315).

Reaction sequence 4:
1) alpha-D-Galactose => alpha-D-Galactose 1-phosphate. ATP + alpha-D-Galactose <=> ADP + alpha-D-Galactose 1-phosphate (R01092, EC 2.7.1.6). Catalysed by galactokinase: galK (BN42_20364).
2) alpha-D-Galactose 1-phosphate <=> UDP-alpha-D-galactose. UDP-glucose + alpha-D-Galactose 1-phosphate <=> D-Glucose 1-phosphate + UDP-alpha-D-galactose (R00955, EC 2.7.7.12). Catalysed by UDPglucose--hexose-1-phosphate uridylyltransferase: galT (BN42_20363).

Reaction sequence 5:
1) UDP-glucose <=> UDP-alpha-D-galactose (R00291, EC 5.1.3.2). Catalysed by UDP-glucose 4-epimerase: galE (BN42_20231), galE (BN42_90135).
2) UDP-alpha-D-galactose <=> UDP-alpha-D-galactofuranose (R00505, EC 5.4.99.9). Catalysed by UDP-galactopyranose mutase: glf (BN42_90332).

Further reactions:
- UDP-glucose => UDP-glucuronate. UDP-glucose + H2O + 2 NAD+ <=> UDP-glucuronate + 2 NADH + 2 H+ (R00286, EC 1.1.1.22). Catalysed by UDPglucose 6-dehydrogenase: rkpK (BN42_20052).
- N-Acetyl-D-glucosamine 6-phosphate => D-Glucosamine 6-phosphate. N-Acetyl-D-glucosamine 6-phosphate + H2O <=> D-Glucosamine 6-phosphate + Acetate (R02059, EC 3.5.1.25). Catalysed by N-acetylglucosamine-6-phosphate deacetylase: nagA (BN42_41396).
- Chitobiose => N-Acetyl-D-glucosamine. Chitobiose + H2O <=> 2 N-Acetyl-D-glucosamine (R00022, EC 3.2.1.52). Catalysed by beta-N-acetylhexosaminidase: lpqI (BN42_10283).
- alpha-D-Glucose 6-phosphate <=> beta-D-Fructose 6-phosphate (R02740, EC 5.3.1.9). Catalysed by glucose-6-phosphate isomerase: pgi (BN42_20759).
- alpha-D-Glucose 6-phosphate <=> D-Fructose 6-phosphate (R13199, EC 5.3.1.9). Catalysed by glucose-6-phosphate isomerase: pgi.
- D-Glucose 1-phosphate <=> ADP-glucose. ATP + D-Glucose 1-phosphate <=> Diphosphate + ADP-glucose (R00948, EC 2.7.7.27). Catalysed by glucose-1-phosphate adenylyltransferase: glgC (BN42_21078).
- UDP-L-arabinose <=> UDP-L-arabinofuranose (R09009, EC 5.4.99.9). Catalysed by UDP-galactopyranose mutase: glf.
- GDP-L-fucose <=> GDP-4-dehydro-6-deoxy-D-mannose. GDP-L-fucose + NADP+ <=> GDP-4-dehydro-6-deoxy-D-mannose + NADPH + H+ (R05692, EC 1.1.1.271). Catalysed by GDP-L-fucose synthase: epiA (BN42_21442).

Other genes on the map:
- gmd (BN42_21441): GDP-D-mannose dehydratase GmdA (GDP-mannose 4,6 dehydratase) (GMD) [K01711; EC 4.2.1.47]
- gca (BN42_10151): Putative GDP-mannose 4,6-dehydratase Gca (GDP-D-mannose dehydratase) [K15856; EC 1.1.1.281]

This pathway is Amino sugar and nucleotide sugar metabolism - Mycobacterium canettii CIPT 140070010.
KEGG pathway mcx00520
Class: Metabolism > Glycan biosynthesis and metabolism

Modules complete in this genome:
- UDP-Glc biosynthesis, Glc => UDP-Glc (M00549)
- UDP-Gal biosynthesis, Gal => UDP-Gal (M00554)
- UDP-GlcNAc biosynthesis, prokaryotes, Fru-6P => UDP-GlcNAc (M00909)
- UDP-MurNAc biosynthesis, Fru-6P => UDP-MurNAc (M00995)
- UDP-Galf biosynthesis, UDP-Glc => UDP-Galf (M01004)
- GDP-Man biosynthesis, Fru-6P => GDP-Man (M01000)
